A KEGG organism pathway
Organism: Mesorhizobium sp. Pch-S (Prokaryotes > Bacteria > Alphaproteobacteria > Mesorhizobium)
Projected from a reference pathway through KEGG orthologs, so not all of it need apply to this organism.

[Genes]
  C1M53_25180: transporter [K12340]
  C1M53_28000: EscJ/YscJ/HrcJ family type III secretion inner membrane ring protein [K03222]
  C1M53_27970: EscR/YscR/HrcR family type III secretion system export apparatus protein [K03226]
  C1M53_27965: EscS/YscS/HrcS family type III secretion system export apparatus protein [K03227]
  C1M53_27960: EscT/YscT/HrcT family type III secretion system export apparatus protein [K03228]
  C1M53_28075: translocation protein in type III secretion system, RhcU [K03229]
  C1M53_28055: EscV/YscV/HrcV family type III secretion system export apparatus protein [K03230]
  C1M53_27975: YscQ/HrcQ family type III secretion apparatus protein [K03225]
  C1M53_27990: HrpE/YscL family type III secretion apparatus protein [K03223]
  C1M53_09480: protein translocase subunit SecDF [K12257]
  C1M53_29325: protein translocase subunit SecDF [K12257]
  C1M53_30025: preprotein translocase subunit SecE [K03073]
  C1M53_27115: preprotein translocase subunit SecG [K03075]
  C1M53_29825: preprotein translocase subunit SecY [K03076]
  yajC (C1M53_29330): preprotein translocase subunit YajC [K03210]
  C1M53_10900: membrane protein insertase YidC [K03217]
  C1M53_15035: preprotein translocase subunit SecA [K03070; EC 7.4.2.8]
  C1M53_12040: signal recognition particle-docking protein FtsY [K03110]
  C1M53_11555: protein-export chaperone SecB [K03071]
  C1M53_12215: signal recognition particle protein [K03106; EC 3.6.5.4]
  C1M53_29375: twin-arginine translocase TatA/TatE family subunit [K03116]
  tatB (C1M53_29370): twin-arginine translocase subunit TatB [K03117]
  tatC (C1M53_29365): twin-arginine translocase subunit TatC [K03118]
  C1M53_21260: type VI secretion system tip protein VgrG [K11904]
  C1M53_21345: type VI secretion system tube protein Hcp [K11903]
  tssJ (C1M53_21320): type VI secretion system lipoprotein TssJ [K11906]
  icmF (C1M53_21245): type VI secretion system membrane subunit TssM [K11891]
  icmF (C1M53_21305): type VI secretion system membrane subunit TssM [K11891]
  tssL (C1M53_21250): type VI secretion system protein TssL [K11892]
  tssL (C1M53_21310): type VI secretion system protein TssL [K11892]
  clpV (C1M53_21365): type VI secretion system ATPase TssH [K11907]
  tagH (C1M53_21325): type VI secretion system-associated FHA domain protein TagH [K11913]

Name of this pathway: Bacterial secretion system - Mesorhizobium sp. Pch-S
KEGG pathway mesp03070
Class: Environmental Information Processing > Membrane transport
